Transport in Gardnerella vaginalis ATCC 14018 = JCM 11026
Subsystem of 585528.15 (emmamglass/bacterialvaginosis_interactions), a genome-scale metabolic model of Gardnerella vaginalis ATCC 14018 = JCM 11026. It holds 65 reactions.
The model file names no subsystems; reactions are grouped by the subsystem or pathway that their identifiers have in BiGG, VMH, KEGG or MetaCyc, so a group may be only a fragment of its pathway.

reaction | equation | compartment | EC | gene rule | PMID
rxn05206_c: Potassium uptake | K+ [extracellular] <=> K+ [cytosol] | several | 1.A.1.-.- | - | -
rxn30267_c: Dipeptide transport (ala-leu) | L-ala-L-leu [extracellular] <=> L-ala-L-leu [cytosol] | several | - | - | -
rxn08533_c: Fructoselysine transport via proton symport (periplasm) | fructoselysine [extracellular] + H+ [extracellular] <=> fructoselysine [cytosol] + H+ [cytosol] | several | - | - | -
rxn08186_c: calcium (Ca+2) transport via diffusion (extracellular to periplasm) | Ca2+ [extracellular] <=> Ca2+ [cytosol] | several | - | - | -
rxn29220_c: TRANS-RXN0-480.cp | Selenocysteine [extracellular] <=> Selenocysteine [cytosol] | several | - | - | -
rxn09842_c: fatty acid peroxisomal transport | tetracosanoate [extracellular] <=> tetracosanoate [cytosol] | several | - | - | -
rxn08947_c: manganese transport in via permease (no H+) | Mn2+ [extracellular] <=> Mn2+ [cytosol] | several | - | - | -
rxn34371_c: Farnesyl Pyrophosphate Transport | Farnesyldiphosphate [extracellular] <=> Farnesyldiphosphate [cytosol] | several | - | - | -
rxn13121_c: Transport of dethiobiotin, mitochondrial | Dethiobiotin [extracellular] <=> Dethiobiotin [cytosol] | several | - | - | -
rxn09798_c: 3-Methyl-2-oxopentanoate transport, diffusion, mitochondrial | 3MOP [extracellular] <=> 3MOP [cytosol] | several | - | - | -
rxn30269_c: Dipeptide transport (ala-gln) | L-ala-L-gln [extracellular] <=> L-ala-L-gln [cytosol] | several | - | - | -
rxn34518_c: Dicarboxylate/tricarboxylate carrier (oaa:cit) | Oxaloacetate [extracellular] + Citrate [extracellular] <=> Citrate [cytosol] + Oxaloacetate [cytosol] | several | - | - | -
rxn09836_c: malate/oxaloacetate shuttle | L-Malate [extracellular] + Oxaloacetate [extracellular] <=> Oxaloacetate [cytosol] + L-Malate [cytosol] | several | - | - | -
rxn09639_c: squalene endoplamic reticular transport | Supraene [extracellular] <=> Supraene [cytosol] | several | - | - | -
rxn13096_c: Mitochondrial thiamine pyrophosphate carrier 1 | TPP [extracellular] <=> TPP [cytosol] | several | - | - | -
rxn08303_c: dAMP transport via diffusion (extracellular to periplasm) | dAMP [extracellular] <=> dAMP [cytosol] | several | - | - | -
rxn09789_c: 5-Methyltetrahydrofolate mitochondrial transport via diffusion | 5-Methyltetrahydrofolate [extracellular] <=> 5-Methyltetrahydrofolate [cytosol] | several | - | - | -
rxn13679_c: Co(III) Reductase: S. oneidensis | methymenaquinol 7 [extracellular] + 2 Co3+ [extracellular] <=> methylmenaquinone 7 [cytosol] + 2 H+ [cytosol] + 2 Co2+ [cytosol] | several | - | - | -
rxn08241_c: cobalt (Co+2) transport via diffusion (extracellular to periplasm) | Co2+ [extracellular] <=> Co2+ [cytosol] | several | - | - | -
rxn13703_c: Fe (III) Reductase (methylmenaquinone 7: 2H per 2 e-) | 2 fe3 [extracellular] + methymenaquinol 7 [extracellular] <=> 2 H+ [cytosol] + 2 Fe2+ [cytosol] + methylmenaquinone 7 [cytosol] | several | - | - | -
rxn13746_c: Sulfite Reductase (methylmenaquinone) | Sulfite [extracellular] + 3 methymenaquinol 7 [extracellular] <=> 3 H2O [cytosol] + H2S [cytosol] + 3 methylmenaquinone 7 [cytosol] | several | - | - | -
rxn13752_c: Tetrathionate Reductase | Tetrathionate [extracellular] + methymenaquinol 7 [extracellular] <=> 2 H2S2O3 [cytosol] + methylmenaquinone 7 [cytosol] | several | - | - | -
rxn13396_c: sphinganine 1-phosphate endoplasmic reticular transport | Sphinganine 1-phosphate [extracellular] <=> Sphinganine 1-phosphate [cytosol] | several | - | - | -
rxn13152_c: Acyl-[acyl-carrier-protein] transporter, mitochondrial | Acetyl-ACP [extracellular] <=> Acetyl-ACP [cytosol] | several | - | - | -
rxn08099_c: D-alanyl-D-alanine (DalaDala) transport via diffusion (extracellular to periplasm) | Ala-Ala [extracellular] <=> Ala-Ala [cytosol] | several | - | - | -
rxn30265_c: Dipeptide transport (ala-his) | L-ala-L-his [extracellular] <=> L-ala-L-his [cytosol] | several | - | - | -
rxn30281_c: Dipeptide transport (met-ala) | L-met-L-ala [extracellular] <=> L-met-L-ala [cytosol] | several | - | - | -
rxn31570_c: Intracellular_FADH2_transport | FADH2 [extracellular] <=> FADH2 [cytosol] | several | - | - | -
rxn13157_c: Acyl-[acyl-carrier-protein] transporter, mitochondrial | hexadecanoyl-acp [extracellular] <=> hexadecanoyl-acp [cytosol] | several | - | - | -
rxn29219_c: TRANS-RXN0-479.cp | H2O [extracellular] + Selenite [extracellular] + ATP [cytosol] <=> ADP [cytosol] + Phosphate [cytosol] + H+ [cytosol] + Selenite [cytosol] | several | - | - | -
rxn09342_c: UDP-N-acetyl-D-glucosamine transport via diffusion (extracellular to periplasm) | UDP-N-acetylglucosamine [extracellular] <=> UDP-N-acetylglucosamine [cytosol] | several | - | - | -
rxn11316_c: rxn11316 | 3-Methyl-2-oxobutanoate [extracellular] <=> 3-Methyl-2-oxobutanoate [cytosol] | several | - | - | -
rxn09851_c: fatty acid peroxisomal transport via ABC system | Tetradecenoyl-CoA [extracellular] + H2O [extracellular] + ATP [cytosol] <=> ADP [cytosol] + Phosphate [cytosol] + H+ [cytosol] + Tetradecenoyl-CoA [cytosol] | several | - | - | -
rxn09732_c: all-trans-Octaprenyl diphosphate | Farnesylfarnesylgeraniol [extracellular] <=> Farnesylfarnesylgeraniol [cytosol] | several | - | - | -
rxn08009_c: LalaDgluMdapDala (pentapeptide) transport via diffusion (extracellular to periplasm) | L-alanine-D-glutamate-meso-2,6-diaminoheptanedioate-D-alanine [extracellular] <=> L-alanine-D-glutamate-meso-2,6-diaminoheptanedioate-D-alanine [cytosol] | several | - | - | -
rxn10604_c: sulfate transport exchange via proton symport | Sulfite [extracellular] + H+ [extracellular] <=> H+ [cytosol] + Sulfite [cytosol] | several | - | - | -
rxn32282_c: - | Malonyl-CoA [extracellular] <=> Malonyl-CoA [cytosol] | several | - | - | -
rxn09190_c: L-Prolinylglycine transport via diffusion (extracellular to periplasm) | L-Prolinylglycine [extracellular] <=> L-Prolinylglycine [cytosol] | several | - | - | -
rxn12789_c: catechol transport via diffusion (extracellular to periplasm) | Catechol [extracellular] <=> Catechol [cytosol] | several | - | - | -
rxn29628_c: Trans-Rxnavi-26524.Ce.Brachyexp.Cpd0-1133_Cpd0-1133 | H+ [extracellular] + Celloheptaose [extracellular] <=> H+ [cytosol] + Celloheptaose [cytosol] | several | - | - | -
rxn08921_c: magnesium (Mg+2) transport in/out via proton antiport (periplasm) | 2 H+ [extracellular] + Mg [extracellular] <=> 2 H+ [cytosol] + Mg [cytosol] | several | - | - | -
rxn09716_c: Quinolinate reversible mitochondrial transport | Quinolinate [extracellular] <=> Quinolinate [cytosol] | several | - | - | -
rxn31584_c: Light_rxn_1 | 2 NADPH [cytosol] + O2 [cytosol] + 14 H+ [cytosol] => 2 H2O [extracellular] + 2 NADP [cytosol] + 12 H+ [extracellular] | several | - | - | -
rxn08233_c: Chloride/Proton Antiport | 2 Cl- [extracellular] + H+ [extracellular] <=> H+ [cytosol] + 2 Cl- [cytosol] | several | - | - | -
rxn29218_c: TRANS-RXN0-478.cp | Selenate [extracellular] + H2O [extracellular] + ATP [cytosol] <=> ADP [cytosol] + Phosphate [cytosol] + H+ [cytosol] + Selenate [cytosol] | several | - | - | -
rxn05508_c: Trans-Rxnbwi-115637.Ce.Maizeexp.Asn_Asn | H+ [extracellular] + L-Asparagine [extracellular] <=> H+ [cytosol] + L-Asparagine [cytosol] | several | - | - | -
rxn46214_c: Cotransport of L-leucine and H+ | 2 H+ [extracellular] + 2 L-Leucine [extracellular] <=> 2 H+ [cytosol] + 2 L-Leucine [cytosol] | several | - | - | -
rxn27379_c: sodium independent glutamine/arginine exchange | L-Arginine [extracellular] + L-Glutamine [extracellular] <=> L-Arginine [cytosol] + L-Glutamine [cytosol] | several | - | - | -
rxn05301_c: Trans-Rxnbwi-115637.Ce.Maizeexp.Tyr_Tyr | L-Tyrosine [extracellular] + H+ [extracellular] <=> H+ [cytosol] + L-Tyrosine [cytosol] | several | 2.A.3.1.- | - | -
rxn05226_c: D-Glucose Transport Via Pep:Pyr Pts | D-Glucose [extracellular] + Phosphoenolpyruvate [cytosol] => Pyruvate [cytosol] + D-glucose-6-phosphate [cytosol] | several | - | - | -
rxn47859_c: Cotransport of L-alanine and H+ | 2 L-Alanine [extracellular] + 2 H+ [extracellular] <=> 2 L-Alanine [cytosol] + 2 H+ [cytosol] | several | - | - | -
rxn10577_c: Nitrogen exchange, diffusion | N2 [extracellular] <=> N2 [cytosol] | several | - | - | -
rxn32502_c: - | L-Glutamate [extracellular] + L-Proline [extracellular] <=> L-Glutamate [cytosol] + L-Proline [cytosol] | several | - | - | -
rxn09865_c: aspartate-glutamate peroxisomal shuttle | L-Glutamate [extracellular] + L-Aspartate [extracellular] <=> L-Glutamate [cytosol] + L-Aspartate [cytosol] | several | - | - | -
rxn44825_c: Cotransport of L-histidine and H+ | 2 H+ [extracellular] + 2 L-Histidine [extracellular] <=> 2 H+ [cytosol] + 2 L-Histidine [cytosol] | several | - | - | -
rxn05305_c: L-Lysine Transport Out Via Proton Antiport Reversible | L-Lysine [extracellular] + H+ [extracellular] <=> L-Lysine [cytosol] + H+ [cytosol] | several | - | - | -
rxn05300_c: Trans-Rxnbwi-115637.Ce.Maizeexp.Thr_Thr | H+ [extracellular] + L-Threonine [extracellular] <=> H+ [cytosol] + L-Threonine [cytosol] | several | - | - | -
rxn42988_c: Cotransport of L-serine and H+ | 2 L-Serine [extracellular] + 2 H+ [extracellular] <=> 2 L-Serine [cytosol] + 2 H+ [cytosol] | several | - | - | -
rxn47074_c: Cotransport of L-cysteine and H+ | 2 H+ [extracellular] + 2 L-Cysteine [extracellular] <=> 2 H+ [cytosol] + 2 L-Cysteine [cytosol] | several | - | - | -
rxn47471_c: Cotransport of L-methionine and H+ | 2 L-Methionine [extracellular] + 2 H+ [extracellular] <=> 2 L-Methionine [cytosol] + 2 H+ [cytosol] | several | - | - | -
rxn05241_c: L-Isoleucine Transport In Via Sodium Symport | L-Isoleucine [extracellular] + Na+ [extracellular] <=> L-Isoleucine [cytosol] + Na+ [cytosol] | several | - | - | -
rxn40745_c: Cotransport of L-phenylalanine and H+ | 2 L-Phenylalanine [extracellular] + 2 H+ [extracellular] <=> 2 L-Phenylalanine [cytosol] + 2 H+ [cytosol] | several | - | - | -
rxn42058_c: Cotransport of L-glycine and H+ | 2 Glycine [extracellular] + 2 H+ [extracellular] <=> 2 Glycine [cytosol] + 2 H+ [cytosol] | several | - | - | -
rxn05242_c: L-Valine Transport In Via Sodium Symport | L-Valine [extracellular] + Na+ [extracellular] <=> L-Valine [cytosol] + Na+ [cytosol] | several | - | - | -
rxn05222_c: tryptophan uptake | L-Tryptophan [extracellular] <=> L-Tryptophan [cytosol] | several | - | - | -